D-arabinose degradation I in Nostoc punctiforme
Subsystem of Nostoc-punctiforme (paromita98/RECONSTRUCTION-OF-GENOME-SCALE-METABOLIC-MODEL), a genome-scale metabolic model of Nostoc punctiforme. It holds 3 reactions and 3 genes.

1. glycolaldehyde:NAD+ oxidoreductase (rxn00979_c0), EC 1.2.1.21
   H2O + NAD + Glycolaldehyde ⇌ 2 H+ + NADH + Glycolate  (cytosol)
   Genes: NC_010628_1_1438427_1439863 or NC_010628_1_6551287_6552795

2. L-Fuculose-1-phosphate lactaldehyde-lyase (rxn01620_c0), EC 4.1.2.17
   L-Fuculose1-phosphate ⇌ Glycerone-phosphate + L-Lactaldehyde  (cytosol)
   Genes: NC_010628_1_739471_738686

3. (S)-lactaldehyde:NAD+ oxidoreductase (rxn01053_c0), EC 1.2.1.21
   H2O + NAD + L-Lactaldehyde → 2 H+ + NADH + L-Lactate  (cytosol)
   Genes: NC_010628_1_1438427_1439863 or NC_010628_1_6551287_6552795